Cardiolipin Biosynthesis CL(i-12:0/i-15:0/i-12:0/a-21:0) (SMP0052144, PW053052)

Organism: Homo sapiens
Category: Disease

Summary:
Cardiolipin (CL) is an important component of the inner mitochondrial membrane where it constitutes about 20% of the total lipid composition. It is essential for the optimal function of numerous enzymes that are involved in mitochondrial energy metabolism. (Wikipedia) Cardiolipin biosynthesis occurs mainly in the mitochondria, but there also exists an alternative synthesis route for CDP-diacylglycerol that takes place in the endoplasmic reticulum. This second route may supplement this pathway. All membrane-localized enzymes are coloured dark green in the image. First, dihydroxyacetone phosphate (or glycerone phosphate) from glycolysis is used by the cytosolic enzyme glycerol-3-phosphate dehydrogenase [NAD(+)] to synthesize sn-glycerol 3-phosphate. Second, the mitochondrial outer membrane enzyme glycerol-3-phosphate acyltransferase esterifies an acyl-group to the sn-1 position of sn-glycerol 3-phosphate to form 1-acyl-sn-glycerol 3-phosphate (lysophosphatidic acid or LPA). Third, the enzyme 1-acyl-sn-glycerol-3-phosphate acyltransferase converts LPA into phosphatidic acid (PA or 1,2-diacyl-sn-glycerol 3-phosphate) by esterifying an acyl-group to the sn-2 position of the glycerol backbone. PA is then transferred to the inner mitochondrial membrane to continue cardiolipin synthesis. Fourth, magnesium-dependent phosphatidate cytidylyltransferase catalyzes the conversion of PA into CDP-diacylglycerol. Fifth, CDP-diacylglycerol--glycerol-3-phosphate 3-phosphatidyltransferase synthesizes phosphatidylglycerophosphate (PGP). Sixth, phosphatidylglycerophosphatase and protein-tyrosine phosphatase dephosphorylates PGP to form phosphatidylglycerol (PG). Last, cardiolipin synthase catalyzes the synthesis of cardiolipin by transferring a phosphatidyl group from a second CDP-diacylglycerol to PG. It requires a divalent metal cation cofactor. Newly synthesized cardiolipins undergo remodeling, a process carried out by the enzyme tafazzin. A mutated tafazzin gene disrupts this post-synthetic remodeling and causes Barth syndrome (BTHS), an X-linked human disease (PMID: 16973164). BTHS patients seem to lack acyl specificity and consequently, many potential cardiolipin species can exist (PMID: 16226238).

Proteins:
Phosphatidate cytidylyltransferase 2 (CDS2, O95674); Cardiolipin synthase (CRLS1, Q9UJA2); CDP-diacylglycerol--glycerol-3-phosphate 3-phosphatidyltransferase, mitochondrial (PGS1, Q32NB8); Glycerol-3-phosphate acyltransferase 1, mitochondrial (GPAM, Q9HCL2); Glycerol-3-phosphate dehydrogenase [NAD(+)], cytoplasmic (GPD1, P21695); Phosphatidylglycerophosphatase and protein-tyrosine phosphatase 1 (PTPMT1, Q8WUK0); 1-acyl-sn-glycerol-3-phosphate acyltransferase epsilon (AGPAT5, Q9NUQ2)

Metabolites:
CDP-DG(i-12:0/a-21:0); CDP-DG(i-12:0/i-15:0); CL(i-12:0/i-15:0/i-12:0/a-21:0); Coenzyme A; Cytidine monophosphate; Cytidine triphosphate; Dihydroxyacetone phosphate; Glycerol 3-phosphate; Hydrogen Ion; Isododecanoyl-CoA; Isopentadecanoyl-CoA; LPA(i-12:0/0:0); NAD; NADH; PA(i-12:0/i-15:0); PG(i-12:0/i-15:0); PGP(i-12:0/i-15:0); Phosphate; Pyrophosphate; Water

Steps:
1. NADH + Dihydroxyacetone phosphate + Hydrogen Ion => NAD + Glycerol 3-phosphate; catalyst: Glycerol-3-phosphate dehydrogenase [NAD(+)], cytoplasmic (GPD1)
2. Isododecanoyl-CoA + Glycerol 3-phosphate => Coenzyme A + LPA(i-12:0/0:0); catalyst: Glycerol-3-phosphate acyltransferase 1, mitochondrial (GPAM)
3. LPA(i-12:0/0:0) + Isopentadecanoyl-CoA => Coenzyme A + PA(i-12:0/i-15:0); catalyst: 1-acyl-sn-glycerol-3-phosphate acyltransferase epsilon (AGPAT5)
4. Cytidine triphosphate + PA(i-12:0/i-15:0) => Pyrophosphate + CDP-DG(i-12:0/i-15:0); catalyst: Phosphatidate cytidylyltransferase 2 (CDS2); EC 2.7.7.41
5. Glycerol 3-phosphate + CDP-DG(i-12:0/i-15:0) => PGP(i-12:0/i-15:0) + Cytidine monophosphate; catalyst: CDP-diacylglycerol--glycerol-3-phosphate 3-phosphatidyltransferase, mitochondrial (PGS1); EC 2.7.8.5
6. PGP(i-12:0/i-15:0) + Water => PG(i-12:0/i-15:0) + Phosphate; catalyst: Phosphatidylglycerophosphatase and protein-tyrosine phosphatase 1 (PTPMT1)
7. PG(i-12:0/i-15:0) + CDP-DG(i-12:0/a-21:0) => Cytidine monophosphate + CL(i-12:0/i-15:0/i-12:0/a-21:0); catalyst: Cardiolipin synthase (CRLS1)

Linked pathways:
Glycolysis via Dihydroxyacetone phosphate

References:
PMID 16678169, PMID 21173190, PMID 22409430, PMID 18238778, PMID 16460752, PMID 24549054, PMID 7772607, PMID 14702039, PMID 17974005